Redox Metabolism in an organism or community that the file does not name
Subsystem of SRR9219852.asm1 (Gibbons-Lab/2021_microbiome_course_data), a genome-scale metabolic model of an organism or community that the file does not name. It holds 5 reactions and 9 genes.
The model file names no subsystems; reactions are grouped by the subsystem or pathway that their identifiers have in BiGG, VMH, KEGG or MetaCyc, so a group may be only a fragment of its pathway.

1. Aldehyde dehydrogenase  formaldehyde  NAD (ALDD1), EC 1.2.1.46
   Formaldehyde + H2O + NAD+ -> Formate + 2 H+ + NADH  (cytosol)
   Genes: k141_20_10 or k141_20_23 or k141_47_197
   Rhea 16425, 16426; KEGG R00604; MetaNetX MNXR95732

2. CYTBD2
   2 H+ [cytosol] + Menaquinol 8 [cytosol] + 0.5 O2 [cytosol] -> H2O [cytosol] + 2 H+ [extracellular space] + Menaquinone 8 [cytosol]
   Genes: k141_23_38 and k141_32_73 and k141_83_22
   MetaNetX MNXR97032

3. Formyl coa hydrolase (FCOAH2), EC 3.1.2.10
   Formyl-CoA(4-) + H2O -> CoA + Formate + H+  (cytosol)
   Genes: k141_120_42
   Rhea 19741, 19742; KEGG R00521; MetaNetX MNXR99473

4. CMCBTFL
   Carboxymycobactin T (R=8 carbon, final carbon is carboxyl group) [cytosol] + Iron (Fe3+) [extracellular space] -> Iron(III) chelated carboxymycobactin T (R=8 carbon, final carbon is carboxyl group) [cytosol]
   Genes: k141_120_46 and k141_83_47
   MetaNetX MNXR96798

5. CMCBTFU
   Iron(III) chelated carboxymycobactin T (R=8 carbon, final carbon is carboxyl group) -> Carboxymycobactin T (R=8 carbon, final carbon is carboxyl group) + Iron (Fe3+) + H+  (cytosol)
   Genes: k141_120_46 and k141_83_47
   MetaNetX MNXR96799

Genes: k141_20_10, k141_20_23, k141_47_197, k141_120_46, k141_83_47, k141_23_38, k141_32_73, k141_83_22, k141_120_42